P.put_malonate (SBGlab/introduccion_a_FLYCOP): Fatty acid biosynthesis
Organism: Pseudomonas putida KT2440
9 reactions and 7 genes.
The model file names no subsystems; reactions are grouped by the subsystem or pathway that their identifiers have in BiGG, VMH, KEGG or MetaCyc, so a group may be only a fragment of its pathway.

reaction | equation | compartment | EC | gene rule | PMID
Esterified fatty acid cistrans isomerase  pe161 | Phosphatidylethanolamine (dihexadec-9enoyl, n-C16:1) <-> Phosphatidylethanolamine dihexadec 9E enoyl n C161 trans | periplasm | - | PP_2376 | -
Esterified fatty acid cistrans isomerase  pe181 | Phosphatidylethanolamine (dioctadec-11-enoyl, n-C18:1) <-> Phosphatidylethanolamine dioctadec 11E enoyl n C181 trans | periplasm | - | PP_2376 | -
Esterified fatty acid cistrans isomerase  pg161 | Phosphatidylglycerol (dihexadec-9-enoyl, n-C16:1) <-> Phosphatidylglycerol dihexadec 9E enoyl n C161 trans | periplasm | - | PP_2376 | -
Esterified fatty acid cistrans isomerase  pg181 | Phosphatidylglycerol (dioctadec-11-enoyl, n-C18:1) <-> Phosphatidylglycerol dioctadec 11E enoyl n C181 trans | periplasm | - | PP_2376 | -
Esterified fatty acid cistrans isomerase  clpn161 | Cardiolipin (tetrahexadec-9-enoyl, n-C16:1) <-> Cardiolipin tetrahexadec 9E enoyl n C161 trans | periplasm | - | PP_2376 | -
Esterified fatty acid cistrans isomerase  clpn181 | Cardiolipin (tetraoctadec-11-enoyl, n-C18:1) <-> Cardiolipin tetraoctadec 11E enoyl n C181 trans | periplasm | - | PP_2376 | -
Butyrate Coenzyme A Ligase | ATP + CoA + Decanoate (n-C10:0) -> AMP + Decanoyl-CoA (n-C10:0CoA) + Diphosphate | cytosol | - | PP_0763 or PP_3553 or PP_4243 or PP_4549 or PP_4550 | -
PE160 desaturase  pe C160  pe C161d9 | 2 H+ + 2 O2 + 2 NADPH + Phosphatidylethanolamine (dihexadecanoyl, n-C16:0) -> 4 H2O + 2 NADP+ + Phosphatidylethanolamine (dihexadec-9enoyl, n-C16:1) | cytosol | - | PP_0217 | -
PG160 desaturase  pg C160  pg C161d9 | 2 H+ + 2 O2 + 2 NADPH + Phosphatidylglycerol (dihexadecanoyl, n-C16:0) -> 4 H2O + 2 NADP+ + Phosphatidylglycerol (dihexadec-9-enoyl, n-C16:1) | cytosol | - | PP_0217 | -